One subsystem of C_beijerinckii_13821 (DriesClose/Validation-PaRMMoSaHN), a genome-scale metabolic model of an organism or community that the file does not name: 33 reactions and 1 gene.

- ATP + CoA + Butyrate => PPi + H+ + AMP + Butyryl-CoA in the cytosol. Butanoate:CoA ligase (AMP-forming) (EC 6.2.1.3), encoded by EGBHEG_01720.
- ATP + CoA + Palmitate => PPi + H+ + AMP + Palmitoyl-CoA in the cytosol. Palmitate:CoA ligase (AMP-forming) (EC 6.2.1.3), encoded by EGBHEG_01720.
- ATP + CoA + fa1 => PPi + AMP + fa1coa in the cytosol. FACOAL140(ISO) (EC 6.2.1.3), encoded by EGBHEG_01720.
- ATP + CoA + fa4 => PPi + AMP + fa4coa in the cytosol. FACOAL150(anteiso) (EC 6.2.1.3), encoded by EGBHEG_01720.
- ATP + CoA + fa3 => PPi + AMP + fa3coa in the cytosol. FACOAL150(ISO) (EC 6.2.1.3), encoded by EGBHEG_01720.
- ATP + CoA + fa6 => PPi + AMP + fa6coa in the cytosol. FACOAL160(ISO) (EC 6.2.1.3), encoded by EGBHEG_01720.
- ATP + CoA + fa12 => PPi + AMP + fa12coa in the cytosol. FACOAL170(anteiso) (EC 6.2.1.3), encoded by EGBHEG_01720.
- ATP + CoA + fa11 => PPi + AMP + fa11coa in the cytosol. FACOAL170(ISO) (EC 6.2.1.3), encoded by EGBHEG_01720.
- ATP + CoA + Myristic acid => PPi + H+ + AMP + Myristoyl-CoA in the cytosol. acyl-coenzyme A ligase (EC 6.2.1.3), encoded by EGBHEG_01720.
- ATP [cytosol] + CoA [cytosol] + H+ [extracellular space] + Decanoate [extracellular space] => PPi [cytosol] + 2 H+ [cytosol] + AMP [cytosol] + Decanoyl-CoA [cytosol]. fatty-acid-CoA ligase (decanoate transport via vectoral Co-A coupling) (EC 6.2.1.3), encoded by EGBHEG_01720.
- ATP [cytosol] + CoA [cytosol] + H+ [extracellular space] + ddca [extracellular space] => PPi [cytosol] + 2 H+ [cytosol] + AMP [cytosol] + Lauroyl-CoA [cytosol]. fatty-acid-CoA ligase (dodecanoate transport via vectoral Co-A coupling) (EC 6.2.1.3), encoded by EGBHEG_01720.
- ATP [cytosol] + CoA [cytosol] + H+ [extracellular space] + Myristic acid [extracellular space] => PPi [cytosol] + 2 H+ [cytosol] + AMP [cytosol] + Myristoyl-CoA [cytosol]. fatty-acid-CoA ligase (tetradecanoate transport via vectoral Co-A coupling) (EC 6.2.1.3), encoded by EGBHEG_01720.
- ATP [cytosol] + CoA [cytosol] + H+ [extracellular space] + tetradecenoate [extracellular space] => PPi [cytosol] + H+ [cytosol] + AMP [cytosol] + Tetradecenoyl-CoA [cytosol]. fatty-acid-CoA ligase (tetradecenoate transport via vectoral Co-A coupling) (EC 6.2.1.3), encoded by EGBHEG_01720.
- ATP [cytosol] + CoA [cytosol] + H+ [extracellular space] + Palmitate [extracellular space] => PPi [cytosol] + 2 H+ [cytosol] + AMP [cytosol] + Palmitoyl-CoA [cytosol]. fatty-acid-CoA ligase (hexadecanoate transport via vectoral Co-A coupling) (EC 6.2.1.3), encoded by EGBHEG_01720.
- ATP [cytosol] + CoA [cytosol] + H+ [extracellular space] + hexadecenoate [extracellular space] => PPi [cytosol] + H+ [cytosol] + AMP [cytosol] + Hexadecenoyl-CoA [cytosol]. fatty-acid-CoA ligase (hexadecenoate transport via vectoral Co-A coupling) (EC 6.2.1.3), encoded by EGBHEG_01720.
- ATP [cytosol] + CoA [cytosol] + H+ [extracellular space] + ocdca [extracellular space] => PPi [cytosol] + 2 H+ [cytosol] + AMP [cytosol] + strcoa [cytosol]. fatty-acid-CoA ligase (octadecanoate transport via vectoral Co-A coupling) (EC 6.2.1.3), encoded by EGBHEG_01720.
- ATP [cytosol] + CoA [cytosol] + H+ [extracellular space] + octadecenoate [extracellular space] => PPi [cytosol] + H+ [cytosol] + AMP [cytosol] + Octadecenoyl-CoA [cytosol]. fatty-acid-CoA ligase (octadecenoate transport via vectoral Co-A coupling) (EC 6.2.1.3), encoded by EGBHEG_01720.
- ATP [cytosol] + CoA [cytosol] + H+ [extracellular space] + Hexanoate [extracellular space] => PPi [cytosol] + 2 H+ [cytosol] + AMP [cytosol] + Hexanoyl-CoA [cytosol]. fatty-acid-CoA ligase (hexanoate transport via vectoral Co-A coupling) (EC 6.2.1.3), encoded by EGBHEG_01720.
- ATP [cytosol] + CoA [cytosol] + H+ [extracellular space] + octanoate [extracellular space] => PPi [cytosol] + 2 H+ [cytosol] + AMP [cytosol] + Octanoyl-CoA [cytosol]. fatty-acid-CoA ligase (octanoate transport via vectoral Co-A coupling) (EC 6.2.1.3), encoded by EGBHEG_01720.
- ATP + CoA + octanoate => PPi + H+ + AMP + Octanoyl-CoA in the cytosol. octanoyl-CoA ligase (EC 6.2.1.3), encoded by EGBHEG_01720.
- ATP + CoA + octadecynoate => PPi + AMP + Octadecynoyl-CoA in the cytosol. fatty-acid--CoA ligase (octadecynoate) (EC 6.2.1.3), encoded by EGBHEG_01720.
- ATP + CoA + ocdca => PPi + H+ + AMP + strcoa in the cytosol. acyl-coenzyme A ligase (EC 6.2.1.3), encoded by EGBHEG_01720.
- ATP + CoA + ddca => PPi + H+ + AMP + Lauroyl-CoA in the cytosol. acyl-coenzyme A ligase (EC 6.2.1.3), encoded by EGBHEG_01720.
- ATP + CoA + Decanoate => PPi + H+ + AMP + Decanoyl-CoA in the cytosol. fatty-acid--CoA ligase (decanoate), peroxisomal (EC 6.2.1.3), encoded by EGBHEG_01720.
- ATP + CoA + Fatty acid (Iso-C16:1) <=> PPi + H+ + AMP + Iso-C16:1 CoA in the cytosol. fatty-acid--CoA ligase (Iso-C16:1) (EC 6.2.1.3), encoded by EGBHEG_01720.
- ATP + CoA + Fatty acid (Anteiso-C17:1) <=> PPi + H+ + AMP + Anteiso-C17:1 CoA in the cytosol. fatty-acid--CoA ligase (anteiso-C17:1) (EC 6.2.1.3), encoded by EGBHEG_01720.
- ATP + CoA + Fatty acid (Iso-C17:1) <=> PPi + H+ + AMP + Iso-C17:1 CoA in the cytosol. fatty-acid--CoA ligase (Iso-C17:1) (EC 6.2.1.3), encoded by EGBHEG_01720.
- ATP + CoA + fa1 => PPi + AMP + Iso-C14:0 CoA in the cytosol. fatty-acid--CoA ligase (Iso-C14:0) (EC 6.2.1.3), encoded by EGBHEG_01720.
- ATP + CoA + fa4 => PPi + AMP + Anteiso-C15:0 CoA in the cytosol. fatty-acid--CoA ligase (anteiso-C15:0) (EC 6.2.1.3), encoded by EGBHEG_01720.
- ATP + CoA + fa3 => PPi + AMP + Iso-C15:0 CoA in the cytosol. fatty-acid--CoA ligase (Iso-C15:0) (EC 6.2.1.3), encoded by EGBHEG_01720.
- ATP + CoA + fa6 => PPi + AMP + Iso-C16:0 CoA in the cytosol. fatty-acid--CoA ligase (Iso-C16:0) (EC 6.2.1.3), encoded by EGBHEG_01720.
- ATP + CoA + fa11 => PPi + AMP + Iso-C17:0 CoA in the cytosol. fatty-acid--CoA ligase (Iso-C17:0) (EC 6.2.1.3), encoded by EGBHEG_01720.
- ATP + CoA + Oleate => PPi + H+ + AMP + cis-octadec-9-enoyl-coa in the cytosol. acyl coa transferase (c18:1(c9)) (EC 6.2.1.3), encoded by EGBHEG_01720.

Subsystem: icosapentaenoate biosynthesis II (6-desaturase, mammals)